Vitamin B12 metabolism in Escherichia coli DEC4A
Subsystem of AGORA2 Escherichia coli DEC4A, a genome-scale metabolic model of Escherichia coli DEC4A, version 2.01. It holds 21 reactions and 14 genes.

reaction | equation | compartment | EC | gene rule | PMID
ADCOBASr: adenosylcobinamide amidohydrolase | adenosyl-cobyric acid + 1-Aminopropan-2-ol <=> Adenosyl cobinamide + H2O | cytosol | 3.5.1.90 | WP_001322278.1 | -
ADOCBIK: Adenosyl cobinamide kinase | Adenosyl cobinamide + ATP => Adenosyl cobinamide phosphate + ADP + H+ | cytosol | 2.7.1.156 | BD60_RS12920 or (WP_000951872.1 or BD60_RS01010) | -
ACBIPGT: Adenosyl cobinamide phosphate guanyltransferase | Adenosyl cobinamide phosphate + GTP + H+ => Adenosine-GDP-cobinamide + Diphosphate | cytosol | 2.7.1.156 | BD60_RS12920 | -
ADOCBLS: Adenosylcobalamin 5-phosphate synthase | Adenosine-GDP-cobinamide + N1-(alpha-D-ribosyl)-5,6-dimethylbenzimidazole => Adenosylcobalamin + GMP + H+ | cytosol | 3.1.3.73 | BD60_RS12925 | -
CBLAT: cob(I)alamin adenosyltransferase | ATP + Cob(I)alamin + H+ <=> Adenosylcobalamin + triphosphate(5-) | cytosol | 2.5.1.17 | - | -
CBIAT: Cobinamide adenyltransferase | ATP + Cobinamide + H+ <=> Adenosyl cobinamide + triphosphate(5-) | cytosol | 2.5.1.17 | BD60_RS21350 or BD60_RS16155 | -
ADOCBIK2: Adenosyl cobinamide kinase (GTP) | Adenosyl cobinamide + GTP => Adenosyl cobinamide phosphate + GDP + H+ | cytosol | 2.7.1.156 | BD60_RS12920 or (WP_000951872.1 or BD60_RS01010) | -
ADCPS1: adenosylcobinamide-phosphate synthase | adenosyl-cobyric acid + 1-Aminopropan-2-ol + ATP => Adenosyl cobinamide + ADP + H+ + phosphate | cytosol | 6.3.1.10 | 868149.3.1311.peg | -
ADCPS2: adenosylcobinamide-phosphate synthase | adenosyl-cobyric acid + D-1-Aminopropan-2-ol O-phosphate + ATP => Adenosyl cobinamide phosphate + ADP + H+ + phosphate | cytosol | 6.3.1.10 | 868149.3.1311.peg | -
CPC4MT: precorrin-4 C11-methyltransferase | S-Adenosyl-L-methionine + cobalt-precorrin 4 => S-Adenosyl-L-homocysteine + cobalt-precorrin 5 + H+ | cytosol | 2.1.1.133 | - | -
P1CM: S adenosyl L methionine precorrin 1 C methyltransferase | S-Adenosyl-L-methionine + Precorrin 1 <=> S-Adenosyl-L-homocysteine + dihydrosirohydrochlorin | cytosol | - | BD60_RS06605 | -
UPP3MT3: S adenosyl L methionine uroporphyrinogen III C methyltransferase | S-Adenosyl-L-methionine + Uroporphyrinogen III <=> S-Adenosyl-L-homocysteine + H+ + Precorrin 1 | cytosol | - | BD60_RS06605 | -
SHCHD2: sirohydrochlorin dehydrogenase (NAD) | dihydrosirohydrochlorin + NAD+ => H+ + NADH + sirohydrochlorin | cytosol | 1.3.1.76, 2.1.1.107 | - | -
SHCHF: sirohydrochlorin ferrochelatase | Fe2+ + sirohydrochlorin => 3 H+ + Siroheme | cytosol | 2.1.1.107, 1.3.1.76, 4.99.1.4 | BD60_RS06605 | -
CPC5MT: precorrin-5 C1-methyltransferase | S-Adenosyl-L-methionine + cobalt-precorrin 5 + H2O => Acetaldehyde + S-Adenosyl-L-homocysteine + cobalt-precorrin 6 + H+ | cytosol | 2.1.1.- | - | -
CPPPGO2: Oxygen Independent coproporphyrinogen-III oxidase | 2 S-Adenosyl-L-methionine + Coproporphyrinogen III => 2 CO2 + 2 5-Deoxyadenosine + 2 L-methionine + Protoporphyrinogen IX | cytosol | 1.3.99.22 | BD60_RS03780 | -
PPPGO3: protoporphyrinogen oxidase (anaerobic) | 3 Fumarate + Protoporphyrinogen IX => Protoporphyrin + 3 Succinate | cytosol | 1.3.3.4 | BD60_RS03875 | -
CYRDAR: cob(II)yrinic acid a,c-diamide reductase | 2 Cob(II)yrinate a,c diamide + NADH => 2 Cob(I)yrinate a,c diamide + H+ + NAD+ | cytosol | 1.16.8.1 | - | -
CYRDAAT: cob(I)yrinic acid a,c-diamide adenosyltransferase | ATP + Cob(I)yrinate a,c diamide + H+ => Adenosyl cobyrinate diamide + triphosphate(5-) | cytosol | 2.5.1.17 | 868149.3.1869_31.peg or 868149.3.639_31.peg | -
LTHRK: L threonine kinase | ATP + L-threonine => ADP + H+ + L-Threonine O-3-phosphate | cytosol | 2.7.1.177 | - | -
RZ5PP: alpha-ribazole 5-phosphate phosphatase | N1-(5-Phospho-alpha-D-ribosyl)-5,6-dimethylbenzimidazole + H2O => phosphate + N1-(alpha-D-ribosyl)-5,6-dimethylbenzimidazole | cytosol | 3.1.3.- | BD60_RS21740 | -